One subsystem of Path2Models BMID000000142061, a genome-scale metabolic model of Helicobacter pylori (strain Gambia94/24): 1 reaction and 1 gene.
The model assigns no subsystems; reactions are grouped by the KEGG pathway of their KEGG reaction, so a group may be only a fragment of its pathway. Arrows are two-way because the pipeline did not curate directions.

1. Acylamide aminohydrolase, EC 3.5.1.13, 3.5.1.4, 3.5.5.1
   H2O + benzamide <-> NH4(+) + benzoate  (intracellular)
   Genes: HPGAM_01645
   KEGG R05590

Subsystem: Aminobenzoate degradation